Terpenoid backbone biosynthesis in Pediococcus acidilactici D3
Subsystem of AGORA2 Pediococcus acidilactici D3, a genome-scale metabolic model of Pediococcus acidilactici D3, version 2.01. It holds 5 reactions and 2 genes.
Reactions are grouped by the subsystem they have in other AGORA2 strains.

1. Hexaprenyl-pyrophosphate-synthase, EC 2.5.1.83
   Farnesyl diphosphate + 3 Isopentenyl diphosphate -> all-trans-Hexaprenyl diphosphate + 3 Diphosphate  (cytoplasm)

2. trans-hexaprenyltranstransferase, EC 2.5.1.30
   all-trans-Hexaprenyl diphosphate + Isopentenyl diphosphate -> all-trans-Heptaprenyl diphosphate + Diphosphate  (cytoplasm)

3. all-trans-Heptaprenyltransferase, EC 2.5.1.90
   all-trans-Heptaprenyl diphosphate + Isopentenyl diphosphate -> all-trans-Octaprenyl diphosphate + Diphosphate  (cytoplasm)

4. 2-C-methyl-D-erythritol 4-phosphate cytidylyltransferase, EC 2.7.7.60
   2-C-methyl-D-erythritol 4-phosphate + CTP + H+ -> 4-(cytidine 5-diphospho)-2-C-methyl-D-erythritol + Diphosphate  (cytoplasm)
   Genes: PAD3_RS08040

5. 4-(cytidine 5-diphospho)-2-C-methyl-D-erythritol kinase, EC 2.7.1.148
   4-(cytidine 5-diphospho)-2-C-methyl-D-erythritol + ATP -> 2-phospho-4-(cytidine 5-diphospho)-2-C-methyl-D-erythritol + ADP + H+  (cytoplasm)
   Genes: PAD3_RS08825